Cardiolipin Biosynthesis CL(a-13:0/16:0/i-19:0/i-24:0) (SMP0234849)

Organism: Homo sapiens
Category: Metabolite Pathway / Metabolic

Description:
Cardiolipin (CL) is an important component of the inner mitochondrial membrane where it constitutes about 20% of the total lipid composition. It is essential for the optimal function of numerous enzymes that are involved in mitochondrial energy metabolism (Wikipedia). Cardiolipin biosynthesis occurs mainly in the mitochondria, but there also exists an alternative synthesis route for CDP-diacylglycerol that takes place in the endoplasmic reticulum. This second route may supplement this pathway. All membrane-localized enzymes are coloured dark green in the image. First, dihydroxyacetone phosphate (or glycerone phosphate) from glycolysis is used by the cytosolic enzyme glycerol-3-phosphate dehydrogenase [NAD(+)] to synthesize sn-glycerol 3-phosphate. Second, the mitochondrial outer membrane enzyme glycerol-3-phosphate acyltransferase esterifies an acyl-group to the sn-1 position of sn-glycerol 3-phosphate to form 1-acyl-sn-glycerol 3-phosphate (lysophosphatidic acid or LPA). Third, the enzyme 1-acyl-sn-glycerol-3-phosphate acyltransferase converts LPA into phosphatidic acid (PA or 1,2-diacyl-sn-glycerol 3-phosphate) by esterifying an acyl-group to the sn-2 position of the glycerol backbone. PA is then transferred to the inner mitochondrial membrane to continue cardiolipin synthesis. Fourth, magnesium-dependent phosphatidate cytidylyltransferase catalyzes the conversion of PA into CDP-diacylglycerol. Fifth, CDP-diacylglycerol--glycerol-3-phosphate 3-phosphatidyltransferase synthesizes phosphatidylglycerophosphate (PGP). Sixth, phosphatidylglycerophosphatase and protein-tyrosine phosphatase dephosphorylates PGP to form phosphatidylglycerol (PG). Last, cardiolipin synthase catalyzes the synthesis of cardiolipin by transferring a phosphatidyl group from a second CDP-diacylglycerol to PG. It requires a divalent metal cation cofactor.

Reactions among these elements:
1. Dihydroxyacetone phosphate + NADH => Glycerol 3-phosphate + NAD; catalysed by Glycerol-3-phosphate dehydrogenase [NAD(+)], cytoplasmic (GPD1)
2. Anteisotridecanoyl-CoA + Glycerol 3-phosphate => Coenzyme A + LysoPA(a-13:0/0:0); catalysed by Glycerol-3-phosphate acyltransferase (GPAM)

Proteins:
Glycerol-3-phosphate dehydrogenase [NAD(+)], cytoplasmic (GPD1, P21695); 1-Acyl-sn-glycerol-3-phosphate acyltransferase epsilon (AGPAT5, Q9NUQ2); Phosphatidate cytidylyltransferase 2 (CDS2, O95674); CDP-diacylglycerol--glycerol-3-phosphate 3-phosphatidyltransferase, mitochondrial (PGS1, Q32NB8); Phosphatidylglycerophosphatase and protein-tyrosine phosphatase 1 (PTPMT1, Q8WUK0); Cardiolipin synthase (CRLS1, Q9UJA2); Glycerol-3-phosphate acyltransferase

Genes in the diagram:
GPAM

Metabolites:
Anteisotridecanoyl-CoA; CDP-DG(i-19:0/i-24:0); Coenzyme A; Cytidine monophosphate; Cytidine triphosphate; Dihydroxyacetone phosphate; Glycerol 3-phosphate; Hydrogen Ion; LysoPA(a-13:0/0:0); NAD; NADH; PG(16:0/16:0); Phosphate; Pyrophosphate; Water

References:
PMID 16678169, PMID 21173190, PMID 22409430, PMID 16460752, PMID 24549054, PMID 7772607, PMID 14702039, PMID 17974005